AGORA 1.03 Bacillus atrophaeus ATCC 49822-1: Vitamin B2 metabolism
Organism: Bacillus atrophaeus ATCC 49822-1
14 reactions and 16 genes.

reaction | equation | compartment | EC | gene rule | PMID
DB4PS: 3,4-Dihydroxy-2-butanone-4-phosphate synthase | D-ribulose 5-phosphate(2-) → 3,4-dihydroxy-2-butanone 4-phosphate + Formate + proton | cytosol | 4.1.99.12 | 743710.3.peg.1909 | -
RBFSa: riboflavin synthase | 4-(1-D-Ribitylamino)-5-aminouracil + 3,4-dihydroxy-2-butanone 4-phosphate → 6,7-Dimethyl-8-(1-D-ribityl)lumazine + 2 Water + hydrogenphosphate | cytosol | 2.5.1.78, 2.5.1.9 | 743710.3.peg.1910 | -
RBFSb: riboflavin synthase | 2 6,7-Dimethyl-8-(1-D-ribityl)lumazine → 4-(1-D-Ribitylamino)-5-aminouracil + Riboflavin | cytosol | 2.5.1.9 | 743710.3.peg.1908 | -
FLVRx: flavin reductase (NAD) | proton + Nicotinamide adenine dinucleotide - reduced + Riboflavin → Nicotinamide adenine dinucleotide + Reduced riboflavin | cytosol | 1.5.1.36, 1.5.1.41 | g.3133.peg.145 | -
RBFK: Riboflavin Kinase | ATP + Riboflavin → ADP + FMN + proton | cytosol | 2.7.1.26 | 743710.3.peg.2737 | -
FMNAT: FMN Adenylyltransferase | ATP + FMN + proton → Flavin adenine dinucleotide oxidized + Diphosphate | cytosol | 2.7.7.2 | 743710.3.peg.2737 | -
FERO: Ferroxidase | 4 Fe2+ + 4 proton + O2 → 4 Fe3+ + 2 Water | cytosol | 1.16.3.1 | g.3133.peg.563 or g.3133.peg.2672 | -
GTPCII: GTP cyclohydrolase II | GTP + 3 Water → 2,5-Diamino-6-hydroxy-4-(5-phosphoribosylamino)-pyrimidine + Formate + 2 proton + Diphosphate | cytosol | - | g.3133.peg.1768 | -
DHPPDA: diaminohydroxyphosphoribosylaminopyrimidine deaminase | 2,5-Diamino-6-hydroxy-4-(5-phosphoribosylamino)-pyrimidine + Water + proton → 5-Amino-6-(5-phosphoribosylamino)uracil + Ammonium | cytosol | - | (g.3133.peg.1289 and g.3133.peg.1289) or g.3133.peg.1775 | -
APRAUR: 5-amino-6-(5-phosphoribosylamino)uracil reductase | 5-Amino-6-(5-phosphoribosylamino)uracil + proton + Nicotinamide adenine dinucleotide phosphate - reduced → 5-Amino-6-(5-phosphoribitylamino)uracil + Nicotinamide adenine dinucleotide phosphate | cytosol | 1.1.1.193 | 743710.3.peg.1907 | -
GTPCII2: GTP cyclohydrolase II (25drapp) | GTP + 3 Water → 2,5-Diamino-6-(ribosylamino)-4-(3H)-pyrimidinone 5-phosphate + Formate + 2 proton + Diphosphate | cytosol | 3.5.4.25 | 743710.3.peg.1909 | -
DHPPDA2: diaminohydroxyphosphoribosylaminopryrimidine deaminase (25drapp) | 2,5-Diamino-6-(ribosylamino)-4-(3H)-pyrimidinone 5-phosphate + Water + proton → 5-Amino-6-(5-phosphoribosylamino)uracil + Ammonium | cytosol | 3.5.4.26 | 743710.3.peg.1907 | -
GTPDPK: GTP diphosphokinase | ATP + GTP → AMP + Guanosine 3-diphosphate 5-triphosphate + proton | cytosol | 2.7.6.5 | g.3133.peg.380 or (g.3133.peg.712 or g.3133.peg.2583) | -
NTD5_a: 5-Nucleotidase (dTMP) | Water + NMN → hydrogenphosphate + N-Ribosylnicotinamide | cytosol | 3.1.3.35, 3.1.3.5, 3.1.3.89 | g.3133.peg.3113 or g.3133.peg.3473 | -